One subsystem of AGORA2 Acinetobacter baumannii NIPH 615, a genome-scale metabolic model of Acinetobacter baumannii NIPH 615, version 2.01: 9 reactions and 15 genes.

1. 5 carboxymethyl 2 hydroxymuconate delta isomerase, EC 5.3.3.10
   5-Carboxymethyl-2-hydroxymuconate ⇌ 5-Carboxy-2-oxohept-3-enedioate  (cytosol)
   Genes: F978_RS14335

2. Arogenate dehydrogenase (NAD+), EC 1.3.1.43
   L-Arogenate + Nicotinamide adenine dinucleotide ⇌ Carbon dioxide + Nicotinamide adenine dinucleotide - reduced + L-tyrosine  (cytosol)
   Genes: 1217641.3.2926_23.peg

3. Tyrosine Transaminase, EC 2.6.1.1, 2.6.1.5, 2.6.1.57, 2.6.1.9
   2-Oxoglutarate + L-tyrosine ⇌ 3-(4-hydroxyphenyl)pyruvate + L-glutamate  (cytosol)
   Genes: 1217641.3.1213_20.peg or 1217641.3.129_16.peg or 1217641.3.2033_21.peg or 1217641.3.2048_21.peg or 1217641.3.2602_21.peg or 1217641.3.263_21.peg or 1217641.3.2946_21.peg or 1217641.3.3166_21.peg or 1217641.3.346_21.peg or 1217641.3.758_21.peg

4. 4-Hydroxyphenylpyruvate:Oxygen Oxidoreductase, EC 1.13.11.27
   3-(4-hydroxyphenyl)pyruvate + O2 → Carbon dioxide + homogentisate  (cytosol)
   Genes: F978_RS20815

5. indolepyruvate ferredoxin oxidoreductase (hydroxyphenylpyvurate), EC 1.2.7.8
   3-(4-hydroxyphenyl)pyruvate + Coenzyme A + Oxidized ferredoxin + proton ⇌ Carbon dioxide + Reduced ferredoxin + 4-Hydroxyphenylacetyl-CoA  (cytosol)

6. phenylacetate-CoA ligase (hydroxyphenylacetate), EC 6.2.1.-
   4-hydroxyphenylacetate + ATP + Coenzyme A ⇌ AMP + 4-Hydroxyphenylacetyl-CoA + Diphosphate  (cytosol)

7. prephenate dehydrogenase, EC 1.3.1.12
   Nicotinamide adenine dinucleotide + Prephenate → 3-(4-hydroxyphenyl)pyruvate + Carbon dioxide + Nicotinamide adenine dinucleotide - reduced  (cytosol)
   Genes: 1217641.3.2926_23.peg

8. PrephenateNADP+ oxidoreductase(decarboxylating), EC 1.3.1.13
   Nicotinamide adenine dinucleotide phosphate + Prephenate → 3-(4-hydroxyphenyl)pyruvate + Carbon dioxide + Nicotinamide adenine dinucleotide phosphate - reduced  (cytosol)
   Genes: F978_RS15315

9. Tyramine:Oxygen Oxidoreductase (Deaminating) (Flavin-Containing) (Cytosol), EC 1.4.3.21, 1.4.3.4, 1.4.9.2, 1.4.99.4
   Water + O2 + Tyramine → (4-hydroxyphenyl)acetaldehyde + Hydrogen peroxide + Ammonium  (cytosol)
   Genes: F978_RS13035

Genes: F978_RS20815, F978_RS14335, 1217641.3.2926_23.peg, F978_RS15315, F978_RS13035, 1217641.3.1213_20.peg, 1217641.3.129_16.peg, 1217641.3.2033_21.peg, 1217641.3.2048_21.peg, 1217641.3.2602_21.peg, 1217641.3.263_21.peg, 1217641.3.2946_21.peg, 1217641.3.3166_21.peg, 1217641.3.346_21.peg, 1217641.3.758_21.peg

Subsystem: Tyrosine metabolism